One subsystem of AGORA2 Salmonella enterica subsp enterica serovar Typhimurium str STm11, a genome-scale metabolic model of Salmonella enterica subsp enterica serovar Typhimurium str STm11, version 2.01: 3 reactions and 3 genes.

reaction | equation | compartment | EC | gene rule | PMID
2-Isopentenyl-diphosphate:ATP delta2-isopentenyltransferase | ATP + Dimethylallyl diphosphate + H+ ⇌ Isopentenyladenosine-5-triphosphate + Diphosphate | cytosol | - | B579_RS46970 or WP_000764711.1 | -
O-Acetyl-L-serine acetate-lyase (adding N6-substituted adenine) | O-Acetyl-L-serine + trans-Zeatin ⇌ Acetate + H+ + Lupinate | cytosol | - | WP_001109234.1 | -
2-Isopentenyl-diphosphate:ADP delta2-isopentenyltransferase | ADP + Dimethylallyl diphosphate + H+ ⇌ Isopnetenyladenosine-5-diphosphate + Diphosphate | cytosol | - | B579_RS46970 or WP_000764711.1 | -

Genes: B579_RS46970, WP_000764711.1, WP_001109234.1

Subsystem: Zeatin biosynthesis